Histidine metabolism in Penicillium chrysogenum
Subsystem of Penicillium chrysogenum genome-scale model (SysBioChalmers/RAVEN), a genome-scale metabolic model of Penicillium chrysogenum. It holds 10 reactions and 9 genes.

- 5-phospho-alpha-D-ribose 1-diphosphate + ATP => 1-(5-phospho-D-ribosyl)-ATP + diphosphate in the cytosol. 1-(5-phospho-D-ribosyl)-ATP:diphosphate phospho-alpha-D-ribosyl-transferase (EC 2.4.2.17), no gene assigned. can't find any evidence. Blasts to Penicillium marneffei but not to chrysogenum. MAybe not present in PC. Included for connectivity
- 1-(5-phospho-D-ribosyl)-ATP + H2O => diphosphate + phosphoribosyl-AMP in the cytosol. phosphoribosyl-ATP pyrophosphohydrolase (EC 3.6.1.31), encoded by Pc16g14140.
- H2O + phosphoribosyl-AMP => 1-(5-phospho-D-ribosyl)-5-[(5-phospho-D-ribosylamino)methylideneamino]imidazole-4-carboxamide in the cytosol. 1-(5-phospho-D-ribosyl)-AMP 1,6-hydrolase (EC 3.5.4.19), encoded by Pc16g14140.
- 1-(5-phospho-D-ribosyl)-5-[(5-phospho-D-ribosylamino)methylideneamino]imidazole-4-carboxamide => 5-[(5-phospho-1-deoxy-D-ribulos-1-ylamino)methylideneamino]-1-(5-phospho-D-ribosyl)imidazole-4-carboxamide in the cytosol. N-(5'-phospho-D-ribosylformimino)-5-amino-1-(5''-phospho-D-ribosyl)-4-imidazolecarboxamide ketol-isomerase (EC 5.3.1.16), encoded by Pc12g06840.
- 5-[(5-phospho-1-deoxy-D-ribulos-1-ylamino)methylideneamino]-1-(5-phospho-D-ribosyl)imidazole-4-carboxamide + L-glutamine => 5-amino-1-(5-phospho-D-ribosyl)imidazole-4-carboxamide + D-erythro-1-(imidazol-4-yl)glycerol 3-phosphate + L-glutamate in the cytosol. glutamine amidotransferase cyclase (EC 2.4.2.-), encoded by Pc21g11360.
- D-erythro-1-(imidazol-4-yl)glycerol 3-phosphate => 3-(imidazol-4-yl)-2-oxopropyl phosphate + H2O in the cytosol. D-erythro-1-(Imidazol-4-yl)glycerol 3-phosphate hydro-lyase (EC 4.2.1.19), encoded by Pc20g11690.
- 3-(imidazol-4-yl)-2-oxopropyl phosphate + L-glutamate => 2-oxoglutarate + L-histidinol phosphate in the cytosol. 5-amino-2-oxopentanoate:2-oxoglutarate aminotransferase (EC 2.6.1.9), encoded by Pc16g12660.
- H2O + L-histidinol phosphate => L-histidinol + phosphate in the cytosol. L-histidinol-phosphate phosphohydrolase (EC 3.1.3.15), encoded by Pc13g06120.
- H2O + L-histidinol + 2 NAD(+) => L-histidine + 2 NADH in the cytosol. L-histidinol:NAD+ oxidoreductase (EC 1.1.1.23), encoded by Pc16g14140. two-step reaction
- L-histidine + S-adenosyl-L-methionine => N(pi)-methyl-L-histidine + S-adenosyl-L-homocysteine in the cytosol. S-adenosyl-L-methionine:L-histidine N-methyltransferase (EC 2.1.1.-), encoded by Pc13g02720 or Pc13g09980 or Pc21g07220. exist both as complex and not. The last gene is the catalytic unit in a complex but I can't find the other one

Genes: Pc16g14140, Pc21g11360, Pc13g02720, Pc13g09980, Pc21g07220, Pc12g06840, Pc20g11690, Pc16g12660, Pc13g06120